Pathway: Mismatch repair - Helicobacter pylori oki102
KEGG pathway hpyb03430
Organism: Helicobacter pylori oki102 (Prokaryotes > Bacteria > Campylobacterota > Helicobacter)
Derived from the reference map by orthology, which does not show that the pathway is active here.
Class: Genetic Information Processing > Replication and repair

DNA mismatch repair (MMR) is a highly conserved biological pathway that plays a key role in maintaining genomic stability. MMR corrects DNA mismatches generated during DNA replication, thereby preventing mutations from becoming permanent in dividing cells. MMR also suppresses homologous recombination and was recently shown to play a role in DNA damage signaling. Defects in MMR are associated with genome-wide instability, predisposition to certain types of cancer including HNPCC, resistance to certain chemotherapeutic agents, and abnormalities in meiosis and sterility in mammalian systems. The Escherichia coli MMR pathway has been extensively studied and is well characterized. In E. coli, the mismatch-activated MutS-MutL-ATP complex licenses MutH to incise the nearest unmethylated GATC sequence. UvrD and an exonuclease generate a gap. This gap is filled by pol III and DNA ligase. The GATC sites are then methylated by Dam. Several human MMR proteins have been identified based on their homology to E. coli MMR proteins. These include human homologs of MutS and MutL. Although E. coli MutS and MutL proteins are homodimers, human MutS and MutL homologs are heterodimers. The role of hemimethylated dGATC sites as a signal for strand discrimination is not conserved from E. coli to human. Human MMR is presumed to be nick-directed in vivo, and is thought to discriminate daughter and template strands using a strand-specific nick.

Genes
* HPOKI102_03910: DNA mismatch repair protein MutS [K07456]
* HPOKI102_04770: ATP-dependent DNA helicase [K03657; EC 5.6.2.4]
* HPOKI102_07470: DNA helicase II [K03657; EC 5.6.2.4]
* HPOKI102_01600: exodeoxyribonuclease VII large subunit [K03601; EC 3.1.11.6]
* HPOKI102_07490: exodeoxyribonuclease VII small subunit [K03602; EC 3.1.11.6]
* HPOKI102_02020: single-stranded DNA exonuclease [K07462; EC 3.1.-.-]
* HPOKI102_06605: single-stranded DNA-binding protein [K03111]
* HPOKI102_07380: DNA polymerase III subunit alpha [K02337; EC 2.7.7.7]
* HPOKI102_04515: DNA polymerase III subunit beta [K02338; EC 2.7.7.7]
* HPOKI102_03455: DNA polymerase III subunit gamma/tau [K02343; EC 2.7.7.7]
* HPOKI102_06620: DNA polymerase III subunit delta [K02340; EC 2.7.7.7]
* HPOKI102_06530: DNA polymerase III subunit delta' [K02341; EC 2.7.7.7]
* HPOKI102_07845: DNA polymerase III subunit epsilon [K02342; EC 2.7.7.7]
* HPOKI102_03945: NAD-dependent DNA ligase LigA [K01972; EC 6.5.1.2]
* HPOKI102_02595: type II restriction endonuclease [K06223; EC 2.1.1.72]
